A KEGG organism pathway
Organism: Rhizobium sp. ACO-34A (Prokaryotes > Bacteria > Alphaproteobacteria > Rhizobium)
Genes are placed on KEGG's reference pathway by orthology. The organism may not use every step.
Only part of this genome's gene assignments is listed here.

## Reaction sequence 1 (genes listed for only part of it)
1. 3-Methyl-2-oxobutanoic acid + Acetyl-CoA => alpha-Isopropylmalate. alpha-Isopropylmalate + CoA <=> Acetyl-CoA + 3-Methyl-2-oxobutanoic acid + H2O (R01213, EC 2.3.3.13). Catalysed by 2-isopropylmalate synthase: ACO34A_14955.
2. alpha-Isopropylmalate <=> (2R,3S)-3-Isopropylmalate. Reaction R03968 then R04001.
3. (2R,3S)-3-Isopropylmalate => 4-Methyl-2-oxopentanoate. (2R,3S)-3-Isopropylmalate + NAD+ <=> (2S)-2-Isopropyl-3-oxosuccinate + NADH + H+ (R04426, EC 1.1.1.85). Catalysed by 3-isopropylmalate dehydrogenase: ACO34A_21900. Then: 4-Methyl-2-oxopentanoate + CO2 <=> (2S)-2-Isopropyl-3-oxosuccinate (R01652). Non-enzymatic.

## Further reactions
- Pyruvate => (S)-2-Acetolactate. (S)-2-Acetolactate + CO2 <=> 2 Pyruvate (R00226, EC 2.2.1.6). Catalysed by acetolactate synthase I/III small subunit: ACO34A_13455.
- 3-Methyl-2-oxobutanoic acid => L-Valine. L-Valine + 2-Oxoglutarate <=> 3-Methyl-2-oxobutanoic acid + L-Glutamate (R01214, EC 2.6.1.42). Catalysed by branched-chain amino acid aminotransferase: ACO34A_06065.
- 2-Oxobutanoate => (S)-2-Aceto-2-hydroxybutanoate. Pyruvate + 2-Oxobutanoate <=> (S)-2-Aceto-2-hydroxybutanoate + CO2 (R08648, EC 2.2.1.6). Catalysed by acetolactate synthase I/III small subunit: ACO34A_13455.
- (S)-3-Methyl-2-oxopentanoic acid => L-Isoleucine. L-Isoleucine + 2-Oxoglutarate <=> (S)-3-Methyl-2-oxopentanoic acid + L-Glutamate (R02199, EC 2.6.1.42). Catalysed by branched-chain amino acid aminotransferase: ACO34A_06065.
- D-erythro-3-Methylmalate => 2-Oxobutanoate. 2-Oxobutanoate + CO2 + NADH + H+ <=> D-erythro-3-Methylmalate + NAD+ (R00994, EC 1.1.1.85). Catalysed by 3-isopropylmalate dehydrogenase: ACO34A_21900.
- L-Leucine <=> 4-Methyl-2-oxopentanoate. L-Leucine + 2-Oxoglutarate <=> 4-Methyl-2-oxopentanoate + L-Glutamate (R01090, EC 2.6.1.42). Catalysed by branched-chain amino acid aminotransferase: ACO34A_06065.

Name of this pathway: Valine, leucine and isoleucine biosynthesis - Rhizobium sp. ACO-34A
KEGG pathway rhia00290
Class: Metabolism > Amino acid metabolism

## Modules complete in this genome
- Valine/isoleucine biosynthesis, pyruvate => valine / 2-oxobutanoate => isoleucine (M00019)
- Isoleucine biosynthesis, threonine => 2-oxobutanoate => isoleucine (M00570)
- Leucine biosynthesis, 2-oxoisovalerate => 2-oxoisocaproate (M00432)
